SRR9220176.asm1 (Gibbons-Lab/2021_microbiome_course_data): Transport, Outer Membrane
Organism: an organism or community that the file does not name
14 reactions.
The model file names no subsystems; reactions are grouped by the subsystem or pathway that their identifiers have in BiGG, VMH, KEGG or MetaCyc, so a group may be only a fragment of its pathway.

- 2,5-diketo-D-gluconate [extracellular space] <=> 2,5-diketo-D-gluconate [periplasm]. 2 5 diketo D gluconate transport via diffusion  extracellular to periplasm, no gene assigned.
- 3-Methylbutanoic acid [extracellular space] <=> 3-Methylbutanoic acid [periplasm]. 3-methylbutanoic acid transport via diffusion (extracellular to periplasm), no gene assigned.
- Beta Alaninamide [extracellular space] <=> Beta Alaninamide [periplasm]. Beta Alaninamide transport via diffusion  extracellular to periplasm, no gene assigned.
- Benzyl alcohol [periplasm] <=> Benzyl alcohol [extracellular space]. Benzyl alcohol transport via diffusion (extraorganism to periplasm), no gene assigned.
- L-Carnosine [extracellular space] <=> L-Carnosine [periplasm]. L Carnosine transport via diffusion  extracellular to periplasm, no gene assigned.
- Carbon monoxide [extracellular space] <=> Carbon monoxide [periplasm]. Co transport via diffusion (extracellular to periplasm), spontaneous (no gene).
- Fe-enterobactin [extracellular space] + H+ [periplasm] => Fe-enterobactin [periplasm] + H+ [cytosol]. Fe-enterobactin transport via ton system (extracellular), no gene assigned.
- Indole 3 acetate [periplasm] <=> Indole 3 acetate [extracellular space]. Indole 3 acetate transport  exterior, no gene assigned.
- Maltohexaose [extracellular space] => Maltohexaose [periplasm]. Maltohexaose transport via diffusion (extracellular to periplasm) irreversible, no gene assigned.
- Maltose [extracellular space] => Maltose [periplasm]. MaltoseMaltotriose transport via diffusion (extracellular to periplasm) irreversible, no gene assigned.
- Nitrogen [extracellular space] <=> Nitrogen [periplasm]. Nitrogen exchange, diffusion (extra-organism to periplasm), no gene assigned.
- 1-Propanol [extracellular space] <=> 1-Propanol [periplasm]. Propanol transport via diffusion (extracellular to periplasm), no gene assigned.
- H+ [periplasm] + Salmochelin-S4-Fe-III [extracellular space] => H+ [cytosol] + Salmochelin-S4-Fe-III [periplasm]. Salmochelin S4 Fe III transport via ton system extracellular, no gene assigned.
- 2 4 6 Trinitrotoluene [extracellular space] => 2 4 6 Trinitrotoluene [periplasm]. Trinitrotoluene transport via diffusion  extracellular to periplasm  irreversible, no gene assigned.